One subsystem of BiGGr 562_50519, a genome-scale metabolic model of Escherichia coli (genome 562.50519): 8 reactions and 12 genes.
The model file names no subsystems; reactions are grouped by the subsystem or pathway that their identifiers have in BiGG, VMH, KEGG or MetaCyc, so a group may be only a fragment of its pathway.

1. alanine racemase, EC 5.1.1.1
   L-alanine ⇌ D-alanine  (cytosol)
   Genes: KHEOGINC_04130 or KHEOGINC_00759

2. L-alanine transaminase, EC 2.6.1.2
   2-oxoglutarate(2-) + L-alanine ⇌ L-glutamate(1-) + pyruvate  (cytosol)
   Genes: KHEOGINC_02807 or KHEOGINC_02674

3. aspartate transaminase, EC 2.6.1.1
   2-oxoglutarate(2-) + L-aspartate(1-) ⇌ L-glutamate(1-) + oxaloacetate(2-)  (cytosol)
   Genes: KHEOGINC_04488 or KHEOGINC_00756

4. L-asparaginase, EC 3.5.1.1, 3.5.1.38, 3.5.5.4
   L-asparagine + H2O → L-aspartate(1-) + ammonium  (periplasm)
   Genes: KHEOGINC_02142

5. L-aspartase, EC 4.3.1.1
   L-aspartate(1-) → fumarate(2-) + ammonium  (cytosol)
   Genes: KHEOGINC_00644

6. L-asparaginase, EC 3.5.1.1, 3.5.1.38, 3.5.5.4
   L-asparagine + H2O → L-aspartate(1-) + ammonium  (cytosol)
   Genes: KHEOGINC_03537 or KHEOGINC_04636

7. asparagine synthetase, EC 6.3.1.1, 6.3.5.4
   L-aspartate(1-) + ATP(4-) + ammonium → adenosine 5'-monophosphate(2-) + L-asparagine + hydron + diphosphate(3-)  (cytosol)
   Genes: KHEOGINC_01184 or KHEOGINC_04795

8. asparagine synthase (glutamine-hydrolysing), EC 6.3.5.4
   L-aspartate(1-) + ATP(4-) + L-glutamine + H2O → adenosine 5'-monophosphate(2-) + L-asparagine + L-glutamate(1-) + hydron + diphosphate(3-)  (cytosol)
   Genes: KHEOGINC_04795

Subsystem: Alanine and Aspartate Metabolism